Valine, leucine and isoleucine degradation in Limosilactobacillus reuteri
Subsystem of Lreu_IRT (Lactobacillus_reuteri_MM41A_GEM), a genome-scale metabolic model of Limosilactobacillus reuteri. It holds 3 reactions and 4 genes.
The model file names no subsystems; reactions are grouped by the subsystem or pathway that their identifiers have in BiGG, VMH, KEGG or MetaCyc, so a group may be only a fragment of its pathway.

- 4-Methyl-2-oxopentanoate + CoA + NAD+ -> CO2 + Isovaleryl-CoA + NADH in the cytosol. 2-oxoisovalerate dehydrogenase (acylating; 4-methyl-2-oxopentaoate) (EC 1.2.1.-, 1.2.1.25), encoded by LRIRT_RS03460 and LRIRT_RS03455 and LRIRT_RS03450 and LRIRT_RS03465. Closed in the default model.
- 3-Methyl-2-oxobutanoate + CoA + NAD+ -> CO2 + Isobutyryl-CoA + NADH in the cytosol. 2-oxoisovalerate dehydrogenase (acylating; 3-methyl-2-oxobutanoate) (EC 1.2.1.25), encoded by LRIRT_RS03460 and LRIRT_RS03455 and LRIRT_RS03450 and LRIRT_RS03465. Closed in the default model.
- (S)-3-Methyl-2-oxopentanoate + CoA + NAD+ -> 2-Methylbutanoyl-CoA + CO2 + NADH in the cytosol. 2-oxoisovalerate dehydrogenase (acylating; 3-methyl-2-oxopentanoate) (EC 1.2.1.-, 1.2.1.25), encoded by LRIRT_RS03460 and LRIRT_RS03455 and LRIRT_RS03450 and LRIRT_RS03465. Closed in the default model.

Genes: LRIRT_RS03460, LRIRT_RS03455, LRIRT_RS03450, LRIRT_RS03465